Glycolysis/gluconeogenesis in Carnobacterium maltaromaticum
Subsystem of Carnobacterium_maltaromaticum_S39_bc39_testmultiplegenomes (TheMEMOLab/SalmonMicrobialGenomeAtlas_SMGA), a genome-scale metabolic model of Carnobacterium maltaromaticum. It holds 32 reactions and 67 genes.

- H2O + Salicin 6-phosphate → 2-(Hydroxymethyl)phenol + D-Glucose 6-phosphate in the cytosol. 6-phospho-beta-glucosidase (EC 3.2.1.86), encoded by Carnobacterium_maltaromaticum_S39_bc39__testmultiplegenomes.RAST.CDS.966 or Carnobacterium_maltaromaticum_S39_bc39__testmultiplegenomes.RAST.CDS.3131 or Carnobacterium_maltaromaticum_S39_bc39__testmultiplegenomes.RAST.CDS.4733 or Carnobacterium_maltaromaticum_S39_bc39__testmultiplegenomes.RAST.CDS.369 or Carnobacterium_maltaromaticum_S39_bc39__testmultiplegenomes.RAST.CDS.4732 or Carnobacterium_maltaromaticum_S39_bc39__testmultiplegenomes.RAST.CDS.1322 or Carnobacterium_maltaromaticum_S39_bc39__testmultiplegenomes.RAST.CDS.501 or Carnobacterium_maltaromaticum_S39_bc39__testmultiplegenomes.RAST.CDS.4132 or Carnobacterium_maltaromaticum_S39_bc39__testmultiplegenomes.RAST.CDS.457 or Carnobacterium_maltaromaticum_S39_bc39__testmultiplegenomes.RAST.CDS.1389 or Carnobacterium_maltaromaticum_S39_bc39__testmultiplegenomes.RAST.CDS.1130 or Carnobacterium_maltaromaticum_S39_bc39__testmultiplegenomes.RAST.CDS.3337 or Carnobacterium_maltaromaticum_S39_bc39__testmultiplegenomes.RAST.CDS.4478 or Carnobacterium_maltaromaticum_S39_bc39__testmultiplegenomes.RAST.CDS.4171 or Carnobacterium_maltaromaticum_S39_bc39__testmultiplegenomes.RAST.CDS.4306 or Carnobacterium_maltaromaticum_S39_bc39__testmultiplegenomes.RAST.CDS.1461 or Carnobacterium_maltaromaticum_S39_bc39__testmultiplegenomes.RAST.CDS.967 or Carnobacterium_maltaromaticum_S39_bc39__testmultiplegenomes.RAST.CDS.18 or Carnobacterium_maltaromaticum_S39_bc39__testmultiplegenomes.RAST.CDS.4131 or Carnobacterium_maltaromaticum_S39_bc39__testmultiplegenomes.RAST.CDS.1460 or Carnobacterium_maltaromaticum_S39_bc39__testmultiplegenomes.RAST.CDS.357 or Carnobacterium_maltaromaticum_S39_bc39__testmultiplegenomes.RAST.CDS.4479 or Carnobacterium_maltaromaticum_S39_bc39__testmultiplegenomes.RAST.CDS.882 or Carnobacterium_maltaromaticum_S39_bc39__testmultiplegenomes.RAST.CDS.3338.
- D-Glucose 6-phosphate ⇌ D-Fructose 6-phosphate in the cytosol. Glucose-6-Phosphate Isomerase (EC 5.3.1.9), encoded by Carnobacterium_maltaromaticum_S39_bc39__testmultiplegenomes.RAST.CDS.1530 or Carnobacterium_maltaromaticum_S39_bc39__testmultiplegenomes.RAST.CDS.1529 or Carnobacterium_maltaromaticum_S39_bc39__testmultiplegenomes.RAST.CDS.1531.
- beta-D-glucose 6-phosphate ⇌ D-Fructose 6-phosphate in the cytosol. beta-D-Glucose 6-phosphate ketol-isomerase (EC 5.3.1.9), encoded by Carnobacterium_maltaromaticum_S39_bc39__testmultiplegenomes.RAST.CDS.1529 or Carnobacterium_maltaromaticum_S39_bc39__testmultiplegenomes.RAST.CDS.1531 or Carnobacterium_maltaromaticum_S39_bc39__testmultiplegenomes.RAST.CDS.1530.
- ATP + D-Fructose 6-phosphate → ADP + D-Fructose 1,6-bisphosphate + H+ in the cytosol. Phosphofructokinase (EC 2.7.1.11), encoded by Carnobacterium_maltaromaticum_S39_bc39__testmultiplegenomes.RAST.CDS.2226.
- D-Fructose 1,6-bisphosphate ⇌ Dihydroxyacetone phosphate + Glyceraldehyde 3-phosphate in the cytosol. Fructose-Bisphosphate Aldolase (EC 4.1.2.13), encoded by Carnobacterium_maltaromaticum_S39_bc39__testmultiplegenomes.RAST.CDS.444.
- Dihydroxyacetone phosphate ⇌ Glyceraldehyde 3-phosphate in the cytosol. Triose-Phosphate Isomerase (EC 5.3.1.1), encoded by Carnobacterium_maltaromaticum_S39_bc39__testmultiplegenomes.RAST.CDS.3549.
- Glyceraldehyde 3-phosphate + NAD+ + phosphate ⇌ 3-Phospho-D-glyceroyl phosphate + H+ + NADH in the cytosol. Glyceraldehyde-3-Phosphate Dehydrogenase (EC 1.2.1.12, 1.2.1.59), encoded by Carnobacterium_maltaromaticum_S39_bc39__testmultiplegenomes.RAST.CDS.3552.
- 3-Phospho-D-glyceroyl phosphate + H2O → 3-Phospho-D-glycerate + H+ + phosphate in the cytosol. Acylphosphatase (EC 3.6.1.7), encoded by Carnobacterium_maltaromaticum_S39_bc39__testmultiplegenomes.RAST.CDS.2981 or Carnobacterium_maltaromaticum_S39_bc39__testmultiplegenomes.RAST.CDS.2982.
- 3-Phospho-D-glycerate + ATP ⇌ 3-Phospho-D-glyceroyl phosphate + ADP in the cytosol. Phosphoglycerate Kinase (EC 2.7.2.3), encoded by Carnobacterium_maltaromaticum_S39_bc39__testmultiplegenomes.RAST.CDS.3550 or Carnobacterium_maltaromaticum_S39_bc39__testmultiplegenomes.RAST.CDS.3551.
- D-Glycerate 2-phosphate ⇌ 3-Phospho-D-glycerate in the cytosol. Phosphoglycerate Mutase (EC 5.4.2.1, 5.4.2.11, 5.4.2.12), encoded by (Carnobacterium_maltaromaticum_S39_bc39__testmultiplegenomes.RAST.CDS.3986 or Carnobacterium_maltaromaticum_S39_bc39__testmultiplegenomes.RAST.CDS.4060) or Carnobacterium_maltaromaticum_S39_bc39__testmultiplegenomes.RAST.CDS.3548.
- D-Fructose 1,6-bisphosphate + H2O → D-Fructose 6-phosphate + phosphate in the cytosol. Fructose-Bisphosphatase (EC 3.1.3.11), encoded by Carnobacterium_maltaromaticum_S39_bc39__testmultiplegenomes.RAST.CDS.1340 or Carnobacterium_maltaromaticum_S39_bc39__testmultiplegenomes.RAST.CDS.1341.
- H2O + Salicin 6-phosphate → 2-(Hydroxymethyl)phenol + beta-D-glucose 6-phosphate in the cytosol. Salicin 6 phosphate glucohydrolase, encoded by Carnobacterium_maltaromaticum_S39_bc39__testmultiplegenomes.RAST.CDS.967 or Carnobacterium_maltaromaticum_S39_bc39__testmultiplegenomes.RAST.CDS.1461 or Carnobacterium_maltaromaticum_S39_bc39__testmultiplegenomes.RAST.CDS.4171 or Carnobacterium_maltaromaticum_S39_bc39__testmultiplegenomes.RAST.CDS.4306 or Carnobacterium_maltaromaticum_S39_bc39__testmultiplegenomes.RAST.CDS.4478 or Carnobacterium_maltaromaticum_S39_bc39__testmultiplegenomes.RAST.CDS.1460 or Carnobacterium_maltaromaticum_S39_bc39__testmultiplegenomes.RAST.CDS.4131 or Carnobacterium_maltaromaticum_S39_bc39__testmultiplegenomes.RAST.CDS.18 or Carnobacterium_maltaromaticum_S39_bc39__testmultiplegenomes.RAST.CDS.882 or Carnobacterium_maltaromaticum_S39_bc39__testmultiplegenomes.RAST.CDS.4479 or Carnobacterium_maltaromaticum_S39_bc39__testmultiplegenomes.RAST.CDS.357 or Carnobacterium_maltaromaticum_S39_bc39__testmultiplegenomes.RAST.CDS.3338 or Carnobacterium_maltaromaticum_S39_bc39__testmultiplegenomes.RAST.CDS.4732 or Carnobacterium_maltaromaticum_S39_bc39__testmultiplegenomes.RAST.CDS.369 or Carnobacterium_maltaromaticum_S39_bc39__testmultiplegenomes.RAST.CDS.4733 or Carnobacterium_maltaromaticum_S39_bc39__testmultiplegenomes.RAST.CDS.3131 or Carnobacterium_maltaromaticum_S39_bc39__testmultiplegenomes.RAST.CDS.966 or Carnobacterium_maltaromaticum_S39_bc39__testmultiplegenomes.RAST.CDS.4132 or Carnobacterium_maltaromaticum_S39_bc39__testmultiplegenomes.RAST.CDS.501 or Carnobacterium_maltaromaticum_S39_bc39__testmultiplegenomes.RAST.CDS.1322 or Carnobacterium_maltaromaticum_S39_bc39__testmultiplegenomes.RAST.CDS.1389 or Carnobacterium_maltaromaticum_S39_bc39__testmultiplegenomes.RAST.CDS.457 or Carnobacterium_maltaromaticum_S39_bc39__testmultiplegenomes.RAST.CDS.1130 or Carnobacterium_maltaromaticum_S39_bc39__testmultiplegenomes.RAST.CDS.3337.
- beta D-Glucose 1-phosphate ⇌ beta-D-glucose 6-phosphate in the cytosol. phosphoglucomutase, encoded by Carnobacterium_maltaromaticum_S39_bc39__testmultiplegenomes.RAST.CDS.3395.
- Arbutin 6-phosphate + H2O → D-Glucose 6-phosphate + Hydroquinone in the cytosol. Arbutin 6-phosphate glucohydrolase (EC 3.2.1.86), encoded by Carnobacterium_maltaromaticum_S39_bc39__testmultiplegenomes.RAST.CDS.457 or Carnobacterium_maltaromaticum_S39_bc39__testmultiplegenomes.RAST.CDS.1389 or Carnobacterium_maltaromaticum_S39_bc39__testmultiplegenomes.RAST.CDS.1130 or Carnobacterium_maltaromaticum_S39_bc39__testmultiplegenomes.RAST.CDS.3337 or Carnobacterium_maltaromaticum_S39_bc39__testmultiplegenomes.RAST.CDS.966 or Carnobacterium_maltaromaticum_S39_bc39__testmultiplegenomes.RAST.CDS.4733 or Carnobacterium_maltaromaticum_S39_bc39__testmultiplegenomes.RAST.CDS.3131 or Carnobacterium_maltaromaticum_S39_bc39__testmultiplegenomes.RAST.CDS.369 or Carnobacterium_maltaromaticum_S39_bc39__testmultiplegenomes.RAST.CDS.4732 or Carnobacterium_maltaromaticum_S39_bc39__testmultiplegenomes.RAST.CDS.1322 or Carnobacterium_maltaromaticum_S39_bc39__testmultiplegenomes.RAST.CDS.501 or Carnobacterium_maltaromaticum_S39_bc39__testmultiplegenomes.RAST.CDS.4132 or Carnobacterium_maltaromaticum_S39_bc39__testmultiplegenomes.RAST.CDS.357 or Carnobacterium_maltaromaticum_S39_bc39__testmultiplegenomes.RAST.CDS.4479 or Carnobacterium_maltaromaticum_S39_bc39__testmultiplegenomes.RAST.CDS.882 or Carnobacterium_maltaromaticum_S39_bc39__testmultiplegenomes.RAST.CDS.3338 or Carnobacterium_maltaromaticum_S39_bc39__testmultiplegenomes.RAST.CDS.4478 or Carnobacterium_maltaromaticum_S39_bc39__testmultiplegenomes.RAST.CDS.4171 or Carnobacterium_maltaromaticum_S39_bc39__testmultiplegenomes.RAST.CDS.4306 or Carnobacterium_maltaromaticum_S39_bc39__testmultiplegenomes.RAST.CDS.1461 or Carnobacterium_maltaromaticum_S39_bc39__testmultiplegenomes.RAST.CDS.967 or Carnobacterium_maltaromaticum_S39_bc39__testmultiplegenomes.RAST.CDS.18 or Carnobacterium_maltaromaticum_S39_bc39__testmultiplegenomes.RAST.CDS.4131 or Carnobacterium_maltaromaticum_S39_bc39__testmultiplegenomes.RAST.CDS.1460.
- Arbutin 6-phosphate + H2O → beta-D-glucose 6-phosphate + Hydroquinone in the cytosol. Arbutin 6-phosphate glucohydrolase, encoded by Carnobacterium_maltaromaticum_S39_bc39__testmultiplegenomes.RAST.CDS.501 or Carnobacterium_maltaromaticum_S39_bc39__testmultiplegenomes.RAST.CDS.4132 or Carnobacterium_maltaromaticum_S39_bc39__testmultiplegenomes.RAST.CDS.1322 or Carnobacterium_maltaromaticum_S39_bc39__testmultiplegenomes.RAST.CDS.369 or Carnobacterium_maltaromaticum_S39_bc39__testmultiplegenomes.RAST.CDS.4732 or Carnobacterium_maltaromaticum_S39_bc39__testmultiplegenomes.RAST.CDS.966 or Carnobacterium_maltaromaticum_S39_bc39__testmultiplegenomes.RAST.CDS.3131 or Carnobacterium_maltaromaticum_S39_bc39__testmultiplegenomes.RAST.CDS.4733 or Carnobacterium_maltaromaticum_S39_bc39__testmultiplegenomes.RAST.CDS.3337 or Carnobacterium_maltaromaticum_S39_bc39__testmultiplegenomes.RAST.CDS.457 or Carnobacterium_maltaromaticum_S39_bc39__testmultiplegenomes.RAST.CDS.1389 or Carnobacterium_maltaromaticum_S39_bc39__testmultiplegenomes.RAST.CDS.1130 or Carnobacterium_maltaromaticum_S39_bc39__testmultiplegenomes.RAST.CDS.1460 or Carnobacterium_maltaromaticum_S39_bc39__testmultiplegenomes.RAST.CDS.18 or Carnobacterium_maltaromaticum_S39_bc39__testmultiplegenomes.RAST.CDS.4131 or Carnobacterium_maltaromaticum_S39_bc39__testmultiplegenomes.RAST.CDS.1461 or Carnobacterium_maltaromaticum_S39_bc39__testmultiplegenomes.RAST.CDS.967 or Carnobacterium_maltaromaticum_S39_bc39__testmultiplegenomes.RAST.CDS.4478 or Carnobacterium_maltaromaticum_S39_bc39__testmultiplegenomes.RAST.CDS.4306 or Carnobacterium_maltaromaticum_S39_bc39__testmultiplegenomes.RAST.CDS.4171 or Carnobacterium_maltaromaticum_S39_bc39__testmultiplegenomes.RAST.CDS.3338 or Carnobacterium_maltaromaticum_S39_bc39__testmultiplegenomes.RAST.CDS.4479 or Carnobacterium_maltaromaticum_S39_bc39__testmultiplegenomes.RAST.CDS.882 or Carnobacterium_maltaromaticum_S39_bc39__testmultiplegenomes.RAST.CDS.357.
- Ethanol + NAD+ ⇌ Acetaldehyde + H+ + NADH in the cytosol. alcohol dehydrogenase (ethanol) (EC 1.1.1.1, 1.1.1.71), encoded by Carnobacterium_maltaromaticum_S39_bc39__testmultiplegenomes.RAST.CDS.2914 or Carnobacterium_maltaromaticum_S39_bc39__testmultiplegenomes.RAST.CDS.2911 or Carnobacterium_maltaromaticum_S39_bc39__testmultiplegenomes.RAST.CDS.2910 or Carnobacterium_maltaromaticum_S39_bc39__testmultiplegenomes.RAST.CDS.2913 or Carnobacterium_maltaromaticum_S39_bc39__testmultiplegenomes.RAST.CDS.2912 or Carnobacterium_maltaromaticum_S39_bc39__testmultiplegenomes.RAST.CDS.2206.
- Acetaldehyde + Thiamine diphosphate ⇌ Hydroxy ethyl Thiamin diphosphate in the cytosol. Thiamin diphosphate carboxylase, encoded by Carnobacterium_maltaromaticum_S39_bc39__testmultiplegenomes.RAST.CDS.821.
- 6-Phospho-beta-D-glucosyl-(1,4)-D-glucose + H2O → D-Glucose 6-phosphate + D-glucose in the cytosol. 6-phospho-beta-glucosidase, encoded by Carnobacterium_maltaromaticum_S39_bc39__testmultiplegenomes.RAST.CDS.4306 or Carnobacterium_maltaromaticum_S39_bc39__testmultiplegenomes.RAST.CDS.4171 or Carnobacterium_maltaromaticum_S39_bc39__testmultiplegenomes.RAST.CDS.4478 or Carnobacterium_maltaromaticum_S39_bc39__testmultiplegenomes.RAST.CDS.967 or Carnobacterium_maltaromaticum_S39_bc39__testmultiplegenomes.RAST.CDS.1461 or Carnobacterium_maltaromaticum_S39_bc39__testmultiplegenomes.RAST.CDS.4131 or Carnobacterium_maltaromaticum_S39_bc39__testmultiplegenomes.RAST.CDS.18 or Carnobacterium_maltaromaticum_S39_bc39__testmultiplegenomes.RAST.CDS.1460 or Carnobacterium_maltaromaticum_S39_bc39__testmultiplegenomes.RAST.CDS.357 or Carnobacterium_maltaromaticum_S39_bc39__testmultiplegenomes.RAST.CDS.4479 or Carnobacterium_maltaromaticum_S39_bc39__testmultiplegenomes.RAST.CDS.882 or Carnobacterium_maltaromaticum_S39_bc39__testmultiplegenomes.RAST.CDS.3338 or Carnobacterium_maltaromaticum_S39_bc39__testmultiplegenomes.RAST.CDS.3131 or Carnobacterium_maltaromaticum_S39_bc39__testmultiplegenomes.RAST.CDS.4733 or Carnobacterium_maltaromaticum_S39_bc39__testmultiplegenomes.RAST.CDS.966 or Carnobacterium_maltaromaticum_S39_bc39__testmultiplegenomes.RAST.CDS.369 or Carnobacterium_maltaromaticum_S39_bc39__testmultiplegenomes.RAST.CDS.4732 or Carnobacterium_maltaromaticum_S39_bc39__testmultiplegenomes.RAST.CDS.1322 or Carnobacterium_maltaromaticum_S39_bc39__testmultiplegenomes.RAST.CDS.4132 or Carnobacterium_maltaromaticum_S39_bc39__testmultiplegenomes.RAST.CDS.501 or Carnobacterium_maltaromaticum_S39_bc39__testmultiplegenomes.RAST.CDS.1389 or Carnobacterium_maltaromaticum_S39_bc39__testmultiplegenomes.RAST.CDS.457 or Carnobacterium_maltaromaticum_S39_bc39__testmultiplegenomes.RAST.CDS.1130 or Carnobacterium_maltaromaticum_S39_bc39__testmultiplegenomes.RAST.CDS.3337.
- beta D-glucose ⇌ D-glucose in the cytosol. aldose 1-epimerase (glucose), reversible, encoded by Carnobacterium_maltaromaticum_S39_bc39__testmultiplegenomes.RAST.CDS.1052.
- ATP + D-glucose → ADP + D-Glucose 6-phosphate + H+ in the cytosol. Hexokinase (D-Glucose:ATP) (EC 2.7.1.1, 2.7.1.2), encoded by Carnobacterium_maltaromaticum_S39_bc39__testmultiplegenomes.RAST.CDS.2875.
- D-Glycerate 2-phosphate ⇌ H2O + Phosphoenolpyruvate in the cytosol. Enolase (EC 4.2.1.11), encoded by Carnobacterium_maltaromaticum_S39_bc39__testmultiplegenomes.RAST.CDS.3546 or Carnobacterium_maltaromaticum_S39_bc39__testmultiplegenomes.RAST.CDS.3547.
- ADP + H+ + Phosphoenolpyruvate → ATP + Pyruvate in the cytosol. Pyruvate Kinase (EC 2.7.1.40), encoded by Carnobacterium_maltaromaticum_S39_bc39__testmultiplegenomes.RAST.CDS.2227.
- L-lactate + NAD+ ⇌ H+ + NADH + Pyruvate in the cytosol. L-Lactate Dehydrogenase (EC 1.1.1.27), encoded by Carnobacterium_maltaromaticum_S39_bc39__testmultiplegenomes.RAST.CDS.2013 or Carnobacterium_maltaromaticum_S39_bc39__testmultiplegenomes.RAST.CDS.968 or Carnobacterium_maltaromaticum_S39_bc39__testmultiplegenomes.RAST.CDS.2012 or Carnobacterium_maltaromaticum_S39_bc39__testmultiplegenomes.RAST.CDS.1193 or Carnobacterium_maltaromaticum_S39_bc39__testmultiplegenomes.RAST.CDS.793 or Carnobacterium_maltaromaticum_S39_bc39__testmultiplegenomes.RAST.CDS.1192.
- GDP + H+ + Phosphoenolpyruvate → GTP + Pyruvate in the cytosol. GTP:Pyruvate O2-Phosphotransferase, encoded by Carnobacterium_maltaromaticum_S39_bc39__testmultiplegenomes.RAST.CDS.2227.
- CDP + H+ + Phosphoenolpyruvate → CTP + Pyruvate in the cytosol. CTP:Pyruvate O2-Phosphotransferase, encoded by Carnobacterium_maltaromaticum_S39_bc39__testmultiplegenomes.RAST.CDS.2227.
- H+ + Phosphoenolpyruvate + UDP → Pyruvate + UTP in the cytosol. UTP:Pyruvate O2-Phosphotransferase, encoded by Carnobacterium_maltaromaticum_S39_bc39__testmultiplegenomes.RAST.CDS.2227.
- dADP + H+ + Phosphoenolpyruvate → dATP + Pyruvate in the cytosol. DATP:Pyruvate O2-Phosphotransferase (EC 2.7.1.40), encoded by Carnobacterium_maltaromaticum_S39_bc39__testmultiplegenomes.RAST.CDS.2227.
- dGDP + H+ + Phosphoenolpyruvate → dGTP + Pyruvate in the cytosol. DATP:Pyruvate O2-Phosphotransferase, encoded by Carnobacterium_maltaromaticum_S39_bc39__testmultiplegenomes.RAST.CDS.2227.
- ATP + D-Fructose 1-phosphate → ADP + D-Fructose 1,6-bisphosphate + H+ in the cytosol. fructose-1-phosphate kinase (EC 2.7.1.56), encoded by Carnobacterium_maltaromaticum_S39_bc39__testmultiplegenomes.RAST.CDS.2789 and Carnobacterium_maltaromaticum_S39_bc39__testmultiplegenomes.RAST.CDS.3361.
- S-Acetyldihydrolipoamide + CoA ⇌ Acetyl-CoA + dihydrolipoamide in the cytosol. pyruvate dehydrogenase (dihydrolipoamide) reversible (EC 2.3.1.12, 2.3.1.168), encoded by Carnobacterium_maltaromaticum_S39_bc39__testmultiplegenomes.RAST.CDS.2008 or Carnobacterium_maltaromaticum_S39_bc39__testmultiplegenomes.RAST.CDS.2006 or Carnobacterium_maltaromaticum_S39_bc39__testmultiplegenomes.RAST.CDS.2007 or Carnobacterium_maltaromaticum_S39_bc39__testmultiplegenomes.RAST.CDS.2009.
- dihydrolipoamide + NAD+ → H+ + lipoamide + NADH in the cytosol. pyruvate dehydrogenase (dihydrolipoamide dehydrogenase), encoded by Carnobacterium_maltaromaticum_S39_bc39__testmultiplegenomes.RAST.CDS.2011 or Carnobacterium_maltaromaticum_S39_bc39__testmultiplegenomes.RAST.CDS.2010.
- ATP + D-Tagatose 6-phosphate → ADP + H+ + D-Tagatose 1,6-biphosphate in the cytosol. Phosphofructokinase (EC 2.7.1.11, 2.7.1.144, 2.7.1.56), encoded by Carnobacterium_maltaromaticum_S39_bc39__testmultiplegenomes.RAST.CDS.2226 or Carnobacterium_maltaromaticum_S39_bc39__testmultiplegenomes.RAST.CDS.3361.